One subsystem of Path2Models BMID000000141338, a genome-scale metabolic model of Croceibacter atlanticus (strain ATCC BAA-628 / HTCC2559 / KCTC 12090): 14 reactions and 10 genes.
The model assigns no subsystems; reactions are grouped by the KEGG pathway of their KEGG reaction, so a group may be only a fragment of its pathway. Arrows are two-way because the pipeline did not curate directions.

1. butanoyl-CoA:acetyl-CoA C-butanoyltransferase, EC 2.3.1.155, 2.3.1.16, 2.3.1.9
   CoA + 3-oxohexanoyl-CoA <=> acetyl-CoA(4-) + butanoyl-CoA  (intracellular)
   Genes: CA2559_RS11700 or CA2559_RS06190
   KEGG R01177

2. Hexanoyl-CoA:acetyl-CoA C-acyltransferase, EC 2.3.1.155, 2.3.1.16, 2.3.1.9
   CoA + 3-oxooctanoyl-CoA <=> acetyl-CoA(4-) + hexanoyl-CoA  (intracellular)
   Genes: CA2559_RS06190
   KEGG R04747

3. Octanoyl-CoA:acetyl-CoA C-acyltransferase, EC 2.3.1.155, 2.3.1.16, 2.3.1.9
   CoA + 3-oxodecanoyl-CoA <=> acetyl-CoA(4-) + octanoyl-CoA(4-)  (intracellular)
   Genes: CA2559_RS06190
   KEGG R03778

4. Decanoyl-CoA:acetyl-CoA C-acyltransferase, EC 2.3.1.155, 2.3.1.16, 2.3.1.9
   CoA + 3-oxolauroyl-CoA <=> acetyl-CoA(4-) + decanoyl-CoA  (intracellular)
   Genes: CA2559_RS06190
   KEGG R04742

5. Lauroyl-CoA:acetyl-CoA C-acyltransferase, EC 2.3.1.155, 2.3.1.16, 2.3.1.9
   CoA + 3-oxotetradecanoyl-CoA <=> acetyl-CoA(4-) + lauroyl-CoA(4-)  (intracellular)
   Genes: CA2559_RS06190
   KEGG R03858

6. myristoyl-CoA:acetylCoA C-myristoyltransferase, EC 2.3.1.155, 2.3.1.16, 2.3.1.9
   CoA + 3-oxopalmitoyl-CoA(4-) <=> acetyl-CoA(4-) + myristoyl-CoA(4-)  (intracellular)
   Genes: CA2559_RS06190
   KEGG R03991

7. (S)-hydroxyhexanoyl-CoA:NAD+ oxidoreductase, EC 1.1.1.211, 1.1.1.35
   H(+) + NADH(2-) + 3-oxohexanoyl-CoA <=> (S)-3-hydroxyhexanoyl-CoA + NAD(+)  (intracellular)
   Genes: CA2559_RS06195
   KEGG R04748

8. (S)-hydroxyoctanoyl-CoA:NAD+ oxidoreductase, EC 1.1.1.211, 1.1.1.35
   H(+) + NADH(2-) + 3-oxooctanoyl-CoA <=> (S)-3-hydroxyoctanoyl-CoA + NAD(+)  (intracellular)
   Genes: CA2559_RS06195
   KEGG R04745

9. (S)-hydroxydecanoyl-CoA:NAD+ oxidoreductase, EC 1.1.1.211, 1.1.1.35
   H(+) + NADH(2-) + 3-oxodecanoyl-CoA <=> (S)-3-hydroxydecanoyl-CoA + NAD(+)  (intracellular)
   Genes: CA2559_RS06195
   KEGG R04743

10. (S)-Hydroxydecanoyl-CoA hydro-lyase, EC 4.2.1.17, 4.2.1.74
   H2O + trans-dec-2-enoyl-CoA <=> (S)-3-hydroxydecanoyl-CoA  (intracellular)
   Genes: MetaCyc_GHTE_749_MONOMER or MetaCyc_GHTE_1072_MONOMER or MetaCyc_GHTE_1080_MONOMER or MetaCyc_GHTE_2054_MONOMER
   KEGG R04744

11. (S)-3-hydroxydodecanoyl-CoA:NAD+ oxidoreductase, EC 1.1.1.211, 1.1.1.35
   H(+) + NADH(2-) + 3-oxolauroyl-CoA <=> (S)-3-hydroxylauroyl-CoA + NAD(+)  (intracellular)
   Genes: CA2559_RS06195
   KEGG R04741

12. (S)-3-Hydroxytetradecanoyl-CoA:NAD+ oxidoreductase, EC 1.1.1.211, 1.1.1.35
   H(+) + NADH(2-) + 3-oxotetradecanoyl-CoA <=> (S)-3-hydroxytetradecanoyl-CoA + NAD(+)  (intracellular)
   Genes: CA2559_RS06195
   KEGG R04739

13. (S)-3-Hydroxyhexadecanoyl-CoA:NAD+ oxidoreductase, EC 1.1.1.211, 1.1.1.35
   H(+) + NADH(2-) + 3-oxopalmitoyl-CoA(4-) <=> NAD(+) + (S)-3-hydroxypalmitoyl-CoA  (intracellular)
   Genes: CA2559_RS06195
   KEGG R04737

14. Palmitoyl-CoA hydrolase, EC 3.1.2.2, 3.1.2.22
   H2O + palmitoyl-CoA <=> H(+) + palmitate + CoA  (intracellular)
   Genes: CA2559_RS06205 or MetaCyc_GHTE_717_MONOMER or MetaCyc_GHTE_2292_MONOMER
   KEGG R01274

Subsystem: Fatty acid elongation